One subsystem of Lactobacillus equigenerosi DSM 18793 = JCM 14505 (Tjmoutinho/Lactobacillus), a genome-scale metabolic model of Limosilactobacillus equigenerosi DSM 18793 = JCM 14505: 10 reactions and 7 genes.
The model file names no subsystems; reactions are grouped by the subsystem or pathway that their identifiers have in BiGG, VMH, KEGG or MetaCyc, so a group may be only a fragment of its pathway.

1. L-ornithine carboxy-lyase (putrescine-forming), EC 4.1.1.17
   Ornithine + H+ → CO2 + Putrescine  (cytosol)
   Genes: 1423742_._4_._peg_._67

2. L-glutamate 5-semialdehyde dehydratase (spontaneous)
   L-Glutamate5-semialdehyde → H2O + H+ + 1-Pyrroline-5-carboxylate  (cytosol)

3. gamma-glutamyl-gamma aminobutyric acid dehydrogenase, EC 1.2.1.-
   H2O + NADP + gamma-glutamyl-gamma-butyraldehyde → NADPH + 2 H+ + gamma-Glutamyl-GABA  (cytosol)
   Genes: 1423742_._4_._peg_._1446

4. L-Arginine iminohydrolase, EC 3.5.3.6
   H2O + L-Arginine → NH3 + Citrulline  (cytosol)
   Genes: 1423742_._4_._peg_._538 or 1423742_._4_._peg_._538

5. 4-Guanidinobutanamide amidohydrolase, EC 3.5.1.4
   H2O + 4-Guanidinobutanamide → NH3 + 4-Guanidinobutanoate  (cytosol)
   Genes: 1423742_._4_._peg_._1376

6. 4-Guanidinobutanoate amidinohydrolase, EC 3.5.3.7
   H2O + 4-Guanidinobutanoate ⇌ Urea + GABA  (cytosol)
   Genes: 1423742_._4_._peg_._314 or 1423742_._4_._peg_._315

7. 4-aminobutanal:NAD+ 1-oxidoreductase, EC 1.2.1.-, 1.2.1.19, 1.2.1.3
   H2O + NAD + 4-Aminobutanal → NADH + 2 H+ + GABA  (cytosol)
   Genes: 1423742_._4_._peg_._1446

8. rxn05126, EC 1.2.1.-
   H2O + NAD + gamma-glutamyl-gamma-butyraldehyde → NADH + 2 H+ + gamma-Glutamyl-GABA  (cytosol)
   Genes: 1423742_._4_._peg_._1446

9. N2-succinyl-L-arginine iminohydrolase (decarboxylating), EC 2.6.1.69, 3.5.3.23
   2 H2O + 2 H+ + N2-Succinyl-L-arginine → CO2 + 2 NH3 + N2-Succinyl-L-ornithine  (cytosol)
   Genes: 1423742_._4_._peg_._538

10. Carbamoyl-phosphate:L-ornithine carbamoyltransferase, EC 2.1.3.3
   Ornithine + Carbamoylphosphate → Phosphate + H+ + Citrulline  (cytosol)
   Genes: 1423742_._4_._peg_._536

Subsystem: Arginine and proline metabolism